Pathway: Two-component system - Xanthomonas citri pv. fuscans
KEGG pathway xfu02020
Organism: Xanthomonas citri pv. fuscans (Prokaryotes > Bacteria > other Gammaproteobacteria > Xanthomonas)
The steps and any description are KEGG's general ones. This genome's genes are matched to them by orthology.
Class: Environmental Information Processing > Signal transduction

Interactions and regulation (reference wiring, genes placed by orthology):
Orthophosphate is linked to phoR (relation type not given).
phoR activates phoB by phosphorylation.
phoB induces expression of XFF4834R_chr18730 [ALP].
Magnesium cation is linked to XFF4834R_chr38890 [phoQ] (relation type not given).
XFF4834R_chr38890 [phoQ] activates phoP by phosphorylation.
phoP induces expression of XFF4834R_chr42930 [phoN].
Polymyxin B is linked to XFF4834R_chr38890 [phoQ] (relation type not given).
baeS activates baeR by phosphorylation.
baeR represses expression of mdtA, mdtB, mdtC, XFF4834R_chr03010 [smeA], mdtF1 and XFF4834R_chr03030 [smeC].
Potassium cation activates kdpD.
kdpD activates kdpE by phosphorylation.
kdpE induces expression of kdpA, kdpB and kdpC.
XFF4834R_chr38580 [desK] activates XFF4834R_chr38570 [desR] by phosphorylation.
XFF4834R_chr11650 [tctE] activates XFF4834R_chr11640 [tctD] by phosphorylation.
glnD activates glnK/glnB.
glnK/glnB activates glnL.
glnL activates glnG by phosphorylation.
glnG induces expression of glnA1/glnA2/XFF4834R_chr24640 [glnA].
Nitrogen is linked to glnL (relation type not given).
pilS activates the complex of pilR + rpoN by phosphorylation.
The complex of pilR + rpoN induces expression of pilA1/XFF4834R_chr13990 [pilA]/XFF4834R_chr36970 [pilA].
The complex of pilJ + pilL + pilI activates pilG and pilH/XFF4834R_chr33920 [pilH] by phosphorylation.
The complex of cheA3/cheA1/cheA2 + XFF4834R_chr06230 [mcp] group (XFF4834R_chr06230 [mcp], XFF4834R_chr11980 [mcp], XFF4834R_chr14140 [mcp], XFF4834R_chr14970 [mcp], XFF4834R_chr17670 [mcp], XFF4834R_chr20320 [mcp], XFF4834R_chr20370 [mcp], XFF4834R_chr20380 [mcp], XFF4834R_chr20390 [mcp], XFF4834R_chr20400 [mcp], XFF4834R_chr20410 [mcp], XFF4834R_chr20420 [mcp], XFF4834R_chr20430 [mcp], XFF4834R_chr20440 [mcp], XFF4834R_chr20450 [mcp], XFF4834R_chr20480 [mcp], XFF4834R_chr20980 [mcp], XFF4834R_chr22850 [mcp], XFF4834R_chr24320 [mcp], XFF4834R_chr27660 [mcp], XFF4834R_chr28460 [mcp], XFF4834R_chr42570 [mcp]) + cheW3 group (cheW3, cheW1, cheW4, cheW2) activates cheY/XFF4834R_chr20500 [cheY] and cheB2 group (cheB2, cheB1, cheB3, cheR4) by phosphorylation.
cheB2 group inhibits XFF4834R_chr06230 [mcp] group by demethylation.
cheR3 group (cheR3, cheR2, cheR1, cheR4) activates XFF4834R_chr06230 [mcp] group by methylation.
pilL activates XFF4834R_chr15350 [chpB] by phosphorylation.
XFF4834R_chr15350 [chpB] inhibits pilJ by demethylation.
XFF4834R_chr06310 [algZ] activates XFF4834R_chr06320 [algR] by phosphorylation.
cis-11-Methyl-2-dodecenoic acid/12-Methyltetradecanoic acid is linked to rpfC (relation type not given).
rpfC activates rpfG by phosphorylation.
rpfC dissociates from rfpF.
rpfG acts indirectly on rpoN.
XFF4834R_chr19270 [regB] activates XFF4834R_chr19260 [regA] by phosphorylation.
XFF4834R_chr19260 [regA] induces expression of XFF4834R_chr28270 [CYC], XFF4834R_chr24410 [UQCRFS1], XFF4834R_chr24400 [CYTB], XFF4834R_chr24390 [CYC1], cydA/XFF4834R_chr16540 [cydA]/XFF4834R_chr36260 [cydA], cydB/XFF4834R_chr16550 [cydB]/XFF4834R_chr36270 [cydB] and XFF4834R_chr23420 [cydX].
flgM inhibits fliA.

Genes:
phoR (XFF4834R_chr10450): probable sensory histidine kinase in two-component regulatory system with PhoB [K07636; EC 2.7.13.3]
phoB (XFF4834R_chr10460): DNA-binding response regulator in two-component regulatory system with PhoR (or CreC) [K07657]
XFF4834R_chr18730: putative alkaline phosphatase [K01077; EC 3.1.3.1]
phoD (XFF4834R_chr40360): probable alkaline phosphatase D precursor (ApaseD) protein [K01113; EC 3.1.3.1]
XFF4834R_chr40370: putative metallophosphatase [K01113; EC 3.1.3.1]
pstS2 (XFF4834R_chr29360): probable ABC transporter phosphate-binding protein [K02040]
pstS1 (XFF4834R_chr29370): probable ABC transporter phosphate binding protein [K02040]
XFF4834R_chr38890: putative sensory protein of a two component system [K07637; EC 2.7.13.3]
phoP (XFF4834R_chr38900): two-component system regulatory protein [K07660]
XFF4834R_chr42930: putative Phosphatidic acid phosphatase type 2 [K09474; EC 3.1.3.2]
mucD (XFF4834R_chr31800): probable periplasmic serine protease [K04771; EC 3.4.21.107]
creB (XFF4834R_chr17740): DNA-binding response regulator CreB [K07663]
baeS (XFF4834R_chr03000): probable Signal transduction histidine-protein kinase BaeS [K07642; EC 2.7.13.3]
baeR (XFF4834R_chr02990): DNA-binding response regulator in two-component regulatory system with BaeS [K07664]
mdtA (XFF4834R_chr37350): multidrug efflux system subunit A, membrane fusion protein [K07799]
mdtB (XFF4834R_chr37360): probable multidrug efflux system transporter subunit B [K07788]
mdtC (XFF4834R_chr37370): probable multidrug efflux system transporter [K07789]
XFF4834R_chr03010: Probable multidrug resistance efflux protein [K18321]
mdtF1 (XFF4834R_chr03020): multidrug efflux system transporter, RpoS-dependent [K18322]
XFF4834R_chr03030: putative outer membrane efflux protein [K18323]
fliA (XFF4834R_chr20630): RNA polymerase sigma-70 factor for flagellar operon FliA [K02405]
XFF4834R_chr20550: Cell membrane Flagellar rotation Hydrogen transport Transmembrane protein, MotA family [K02556]
motA (XFF4834R_chr35900): Flagellar motor protein MotA [K02556]
kdpD (XFF4834R_chr07670): probable fused sensory histidine kinase in two-component regulatory system with KdpE: signal sensing protein [K07646; EC 2.7.13.3]
kdpE (XFF4834R_chr07680): two-component system response regulator KdpE [K07667]
kdpA (XFF4834R_chr07640): probable potassium translocating ATPase, subunit A [K01546]
kdpB (XFF4834R_chr07650): probable potassium translocating ATPase, subunit B [K01547; EC 7.2.2.6]
kdpC (XFF4834R_chr07660): probable potassium translocating ATPase, subunit C [K01548]
XFF4834R_chr11650: putative two-component system sensor protein [K07649; EC 2.7.13.3]
XFF4834R_chr11640: probable TctD two-component system regulatory protein [K07774]
ctaA (XFF4834R_chr37680): putative cytochrome oxidase assembly protein CtaA [K02259; EC 1.17.99.9]
dnaA (XFF4834R_chr00010): chromosomal replication initiator protein DnaA [K02313]
XFF4834R_chr31310: conserved hypothetical protein [K14205; EC 2.3.2.3]
XFF4834R_chr33070: putative D-alanyl-D-alanine carboxypeptidase [K07260; EC 3.4.17.14]
fepA (XFF4834R_chr35170): putative TonB-dependent transporter for ferric enterobactin uptake [K19611]
XFF4834R_chr06310: putative transmembrane histidine kinase sensor protein. [K08082; EC 2.7.13.3]
XFF4834R_chr06320: putative response regulator in two-component system [K08083]
XFF4834R_chr39200: Probable Na+ extrusion ABC transporter ATP-binding protein [K09697; EC 7.2.2.4]
XFF4834R_chr39190: Putative Na+ extrusion ABC transporter permease [K09696]
uvrY (XFF4834R_chr22090): DNA-binding response regulator in LuxR family two-component regulatory system with BarA [K07689]
csrA (XFF4834R_chr27680): probable pleiotropic regulatory protein for carbon source metabolism [K03563]
XFF4834R_chr15800: putative beta-lactamase protein [K01467; EC 3.5.2.6]
XFF4834R_chr38580: putative sensory histidine kinase of a two component system [K07778; EC 2.7.13.3]
XFF4834R_chr38570: probable LuxR family two-component response regulator [K07693]
XFF4834R_chr30690: Putative secreted protein [K27078]
XFF4834R_chr30720: Putative secreted protein [K27078]
XFF4834R_chr30700: putative pili assembly chaperone protein [K07346]
XFF4834R_chr30740: putative pili assembly chaperone protein [K07346]
XFF4834R_chr30710: putative outer membrane usher protein [K07347]
glnD (XFF4834R_chr30670): probable uridylyltransferase [K00990; EC 2.7.7.59]
glnK (XFF4834R_chr01730): glnB nitrogen regulatory protein P-II [K04751]
glnB (XFF4834R_chr38190): probable nitrogen regulatory protein P-II [K04751]
glnL (XFF4834R_chr01750): probable sensory histidine kinase in two-component regulatory system glnL (ntrB) [K07708; EC 2.7.13.3]
glnG (XFF4834R_chr01760): probable fused DNA-binding response regulator in two-component regulatory system with GlnL: response regulator/sigma54 interaction protein [K07712]
glnA1 (XFF4834R_chr01720): probable glutamine synthetase GlnA [K01915; EC 6.3.1.2]
glnA2 (XFF4834R_chr24620): putative glutamine synthetase [K01915; EC 6.3.1.2]
XFF4834R_chr24640: putative glutamine synthase [K01915; EC 6.3.1.2]
fadI (XFF4834R_chr01840): probable beta-ketoacyl-CoA thiolase [K00626; EC 2.3.1.9]
atoB (XFF4834R_chr31520): probable acetyl-CoA C-acetyltransferase [K00626; EC 2.3.1.9]
dctA (XFF4834R_chr11760): Probable aerobic C4-dicarboxylate transport protein [K11103]
pilS (XFF4834R_chr14030): two-component system sensor protein PilS [K02668; EC 2.7.13.3]
pilR (XFF4834R_chr14010): two-component system response regulator protein PilR [K02667]
rpoN (XFF4834R_chr16670): RNA polymerase, sigma 54 (sigma N) factor [K03092]
pilA1 (XFF4834R_chr13980): probable Tfp pilus assembly protein major pilin PilA [K02650]
XFF4834R_chr13990: probable fimbrial protein pilin [K02650]
XFF4834R_chr36970: fimbrial protein pilin [K02650]
cheR3 (XFF4834R_chr17640): chemotaxis protein methyltransferase CheR [K00575; EC 2.1.1.80]
cheR2 (XFF4834R_chr20310): probable chemotaxis protein methyltransferase CheR [K00575; EC 2.1.1.80]
cheR1 (XFF4834R_chr32540): Chemotaxis protein methyltransferase CheR [K00575; EC 2.1.1.80]
cheR4 (XFF4834R_chr36220): Chemotaxis protein methyltransferase CheR [K13924; EC 2.1.1.80, 3.1.1.61]
XFF4834R_chr06230: putative methyl-accepting chemotaxis protein [K03406]
XFF4834R_chr11980: putative chemotaxis methyl-accepting protein [K03406]
XFF4834R_chr14140: putative chemotaxis methyl-accepting protein [K03406]
XFF4834R_chr14970: putative methyl-accepting chemotaxis protein [K03406]
XFF4834R_chr17670: putative methyl-accepting chemotaxis protein [K03406]
XFF4834R_chr20320: putative methyl-accepting chemotaxis protein [K03406]
XFF4834R_chr20370: putative methyl-accepting chemotaxis protein [K03406]
XFF4834R_chr20380: putative methyl-accepting chemotaxis protein [K03406]
XFF4834R_chr20390: putative methyl-accepting chemotaxis protein [K03406]
XFF4834R_chr20400: putative methyl-accepting chemotaxis protein [K03406]
XFF4834R_chr20410: putative methyl-accepting chemotaxis protein [K03406]
XFF4834R_chr20420: putative methyl-accepting chemotaxis protein [K03406]
XFF4834R_chr20430: putative methyl-accepting chemotaxis protein [K03406]
XFF4834R_chr20440: putative methyl-accepting chemotaxis protein [K03406]
XFF4834R_chr20450: putative methyl-accepting chemotaxis protein [K03406]
XFF4834R_chr20480: putative methyl-accepting chemotaxis protein [K03406]
XFF4834R_chr20980: putative methyl-accepting chemotaxis protein [K03406]
XFF4834R_chr22850: putative methyl-accepting chemotaxis protein [K03406]
XFF4834R_chr24320: putative methyl-accepting chemotaxis protein [K03406]
XFF4834R_chr27660: putative methyl-accepting chemotaxis protein [K03406]
XFF4834R_chr28460: putative methyl-accepting chemotaxis protein [K03406]
XFF4834R_chr42570: putative methyl-accepting chemotaxis protein [K03406]
cheW3 (XFF4834R_chr17660): chemotaxis protein CheW [K03408]
cheW1 (XFF4834R_chr20340): chemotaxis signal transduction protein CheW [K03408]
cheW4 (XFF4834R_chr20520): chemotaxis signal transduction protein CheW [K03408]
cheW2 (XFF4834R_chr24310): chemotaxis signal transduction protein CheW [K03408]
cheA3 (XFF4834R_chr17680): chemotaxis protein CheA [K03407; EC 2.7.13.3]
cheA1 (XFF4834R_chr20490): chemotaxis protein CheA [K03407; EC 2.7.13.3]
cheA2 (XFF4834R_chr20600): chemotaxis protein CheA [K03407; EC 2.7.13.3]
XFF4834R_chr20500: probable two-component system regulatory protein [K03413]
cheY (XFF4834R_chr20620): chemotaxis response regulator CheY [K03413]
cheB2 (XFF4834R_chr17630): Chemotaxis response regulator protein-glutamate methylesterase CheB [K03412; EC 3.1.1.61, 3.5.1.44]
cheB1 (XFF4834R_chr20290): Chemotaxis response regulator protein-glutamate methylesterase CheB [K03412; EC 3.1.1.61, 3.5.1.44]
cheB3 (XFF4834R_chr32550): chemotaxis response regulator protein-glutamate methylesterase CheB [K03412; EC 3.1.1.61, 3.5.1.44]
pilJ (XFF4834R_chr15330): methyl-accepting chemotaxis protein [K02660]
pilI (XFF4834R_chr15320): probable chemotaxis signal transduction pilI [K02659]
pilL (XFF4834R_chr15340): probable two-component system sensor histidine kinase-response regulator hybrid protein PilL [K06596]
pilG (XFF4834R_chr15300): probable type IV pilus response regulator PilG [K02657]
pilH (XFF4834R_chr15310): probable type IV pilus response regulator PilH [K02658]
XFF4834R_chr33920: putative two-component system response regulator PilH family [K02658]
XFF4834R_chr15350: putative chemotaxis glutamate methyltransferase [K06597]
XFF4834R_chr15360: putative chemotaxis-related protein [K06598]
XFF4834R_chr28410: putative response regulator of a two component system. [K13589]
dctP (XFF4834R_chr00900): putative TRAP-type C4-dicarboxylate transport system, periplasmic component [K11688]
dctQ (XFF4834R_chr00890): putative TRAP-type C4-dicarboxylate transport system, small permease component [K11689]
dctM (XFF4834R_chr00880): putative TRAP-type C4-dicarboxylate transport system, large permease component [K11690]
rpfC (XFF4834R_chr20180): hybrid sensory histidine kinase/regulatory protein RpfC [K10715; EC 2.7.13.3]
rpfG (XFF4834R_chr20160): two-component system response regulator RpfG [K13815]
crp (XFF4834R_chr04820): probable DNA-binding transcriptional dual regulator. [K10914]
rfpF (XFF4834R_chr20190): enoyl coA hydratase protein RpfF [K13816]
XFF4834R_chr19270: putative sensory protein of a two component system [K15011; EC 2.7.13.3]
XFF4834R_chr19260: probable two-component system regulatory protein [K15012]
XFF4834R_chr24410: Putative ubiquinol-cytochrome c reductase, iron-sulfur subunit [K00411; EC 7.1.1.8]
XFF4834R_chr24400: Putative ubiquinol-cytochrome c reductase, cytochrome b subunit [K00412]
XFF4834R_chr24390: Putative ubiquinol-cytochrome c reductase, cytochrome c1 subunit [K00413]
XFF4834R_chr28270: Putative cytochrome C2 [K08738]
XFF4834R_chr16540: Putative cytochrome d ubiquinol oxidase subunit 1 [K00425; EC 7.1.1.7]
cydA (XFF4834R_chr23400): Probable cytochrome d ubiquinol oxidase subunit 1 [K00425; EC 7.1.1.7]
XFF4834R_chr36260: probable cyanide insensitive terminal oxidase, subunit I [K00425; EC 7.1.1.7]
XFF4834R_chr16550: Putative cytochrome d ubiquinol oxidase subunit 2 [K00426; EC 7.1.1.7]
cydB (XFF4834R_chr23410): Probable cytochrome d ubiquinol oxidase subunit 2 [K00426; EC 7.1.1.7]
XFF4834R_chr36270: probable cyanide insensitive terminal oxidase, subunit II [K00426; EC 7.1.1.7]
XFF4834R_chr23420: conserved hypothetical protein [K00424; EC 7.1.1.7]
raxC (XFF4834R_chr11840): outer membrane efflux protein RaxC [K12340]
gumB (XFF4834R_chr26220): probable xanthan biosynthesis polysaccharide export protein GumB [K01991]
XFF4834R_chr21960: putative low molecular weight protein-tyrosine phosphatase [K25307; EC 3.1.3.48]
XFF4834R_chr00290: putative cellulase [K01179; EC 3.2.1.4]
XFF4834R_chr00300: putative cellulase [K01179; EC 3.2.1.4]
XFF4834R_chr00310: putative cellulase [K01179; EC 3.2.1.4]
XFF4834R_chr03290: putative cellulase [K01179; EC 3.2.1.4]
XFF4834R_chr06240: putative endoglucanase EngXCA [K01179; EC 3.2.1.4]
XFF4834R_chr25330: putative cellulase precursor [K01179; EC 3.2.1.4]
XFF4834R_chr40000: putative FecR family transmembrane sensor protein [K07165]
flgM (XFF4834R_chr20910): probable negative regulator of flagellin synthesis FlgM [K02398]
